# Cardiolipin Biosynthesis CL(14:1(9Z)/14:1(9Z)/18:0/22:0) (SMP0097041, PW098064)

Organism: Drosophila melanogaster
Category: Metabolite Pathway / Metabolic

## Summary
Cardiolipin (CL) is an important component of the inner mitochondrial membrane where it constitutes about 20% of the total lipid composition. It is essential for the optimal function of numerous enzymes that are involved in mitochondrial energy metabolism (Wikipedia). Cardiolipin biosynthesis occurs mainly in the mitochondria, but there also exists an alternative synthesis route for CDP-diacylglycerol that takes place in the endoplasmic reticulum. This second route may supplement this pathway. All membrane-localized enzymes are coloured dark green in the image. First, dihydroxyacetone phosphate (or glycerone phosphate) from glycolysis is used by the cytosolic enzyme glycerol-3-phosphate dehydrogenase [NAD(+)] to synthesize sn-glycerol 3-phosphate. Second, the mitochondrial outer membrane enzyme glycerol-3-phosphate acyltransferase esterifies an acyl-group to the sn-1 position of sn-glycerol 3-phosphate to form 1-acyl-sn-glycerol 3-phosphate (lysophosphatidic acid or LPA). Third, the enzyme 1-acyl-sn-glycerol-3-phosphate acyltransferase converts LPA into phosphatidic acid (PA or 1,2-diacyl-sn-glycerol 3-phosphate) by esterifying an acyl-group to the sn-2 position of the glycerol backbone. PA is then transferred to the inner mitochondrial membrane to continue cardiolipin synthesis. Fourth, magnesium-dependent phosphatidate cytidylyltransferase catalyzes the conversion of PA into CDP-diacylglycerol. Fifth, CDP-diacylglycerol--glycerol-3-phosphate 3-phosphatidyltransferase synthesizes phosphatidylglycerophosphate (PGP). Sixth, phosphatidylglycerophosphatase and protein-tyrosine phosphatase dephosphorylates PGP to form phosphatidylglycerol (PG). Last, cardiolipin synthase catalyzes the synthesis of cardiolipin by transferring a phosphatidyl group from a second CDP-diacylglycerol to PG. It requires a divalent metal cation cofactor.

## Reactions
1. NADH + Dihydroxyacetone phosphate + Hydrogen Ion => NAD + Glycerol 3-phosphate; catalyst: Glycerol-3-phosphate dehydrogenase [NAD(+)], cytoplasmic (Gpdh)
2. Myristoleoyl-CoA + Glycerol 3-phosphate => Coenzyme A + LPA(14:1(9Z)/0:0); catalyst: BcDNA.GH07066 (mino)
3. Myristoleoyl-CoA + LPA(14:1(9Z)/0:0) => Coenzyme A + PA(14:1(9Z)/14:1(9Z)); catalyst: 1-acyl-sn-glycerol-3-phosphate acyltransferase (Agpat1)
4. Transport: PA(14:1(9Z)/14:1(9Z)) [Mitochondrial Outer Membrane] => PA(14:1(9Z)/14:1(9Z)) [Mitochondrial Inner Membrane]
5. Cytidine triphosphate + PA(14:1(9Z)/14:1(9Z)) => CDP-DG(14:1(9Z)/14:1(9Z)) + Pyrophosphate; catalyst: Phosphatidate cytidylyltransferase (CdsA-RA); EC 2.7.7.41
6. CDP-DG(14:1(9Z)/14:1(9Z)) + Glycerol 3-phosphate => Cytidine monophosphate + PGP(14:1(9Z)/14:1(9Z)); catalyst: CDP-diacylglycerol--glycerol-3-phosphate 3-phosphatidyltransferase (PL D); EC 2.7.8.5
7. Water + PGP(14:1(9Z)/14:1(9Z)) => PG(14:1(9Z)/14:1(9Z)) + Phosphate; catalyst: Phosphatidylglycerophosphatase and protein-tyrosine phosphatase 1 (PTPMT1)
8. CDP-DG(18:0/22:0) + PG(14:1(9Z)/14:1(9Z)) => Cytidine monophosphate + CL(14:1(9Z)/14:1(9Z)/18:0/22:0); catalyst: Probable cardiolipin synthase (CMP-forming) (CLS)

## Linked pathways
Glycolysis via Dihydroxyacetone phosphate

## Proteins
Phosphatidate cytidylyltransferase (CdsA-RA, B6IDT4); BcDNA.GH07066 (mino, Q9Y137); 1-acyl-sn-glycerol-3-phosphate acyltransferase (Agpat1, Q9VYJ4); Glycerol-3-phosphate dehydrogenase [NAD(+)], cytoplasmic (Gpdh, Q9VML0); CDP-diacylglycerol--glycerol-3-phosphate 3-phosphatidyltransferase (PL D, Q9VE36); Phosphatidylglycerophosphatase and protein-tyrosine phosphatase 1 (PTPMT1, Q9VCI6); Probable cardiolipin synthase (CMP-forming) (CLS, Q9VBN4)

## Metabolites
CDP-DG(14:1(9Z)/14:1(9Z)); CDP-DG(18:0/22:0); CL(14:1(9Z)/14:1(9Z)/18:0/22:0); Coenzyme A; Cytidine monophosphate; Cytidine triphosphate; Dihydroxyacetone phosphate; Glycerol 3-phosphate; Hydrogen Ion; LPA(14:1(9Z)/0:0); Myristoleoyl-CoA; NAD; NADH; PA(14:1(9Z)/14:1(9Z)); PG(14:1(9Z)/14:1(9Z)); PGP(14:1(9Z)/14:1(9Z)); Phosphate; Pyrophosphate; Water

## References
PMID 21676256, PMID 22409430, PMID 21985965, PMID 10731132, PMID 12537568, PMID 12537572